One subsystem of Model Exported from COBRA Toolbox (hongzhonglu/digital_cell_course), a genome-scale metabolic model of Saccharomyces cerevisiae S288C: 3822 reactions and 554 genes (part 17 of 26).
The model file names no subsystems; reactions are grouped by the subsystem or pathway that their identifiers have in BiGG, VMH, KEGG or MetaCyc, so a group may be only a fragment of its pathway.

- S-adenosyl-L-methionine [endoplasmic reticulum membrane] + phosphatidyl-N-methylethanolamine (1-16:0, 2-18:1) [endoplasmic reticulum membrane] + 0.000341181 YJR073C [cytoplasm] → H+ [endoplasmic reticulum membrane] + S-adenosyl-L-homocysteine [endoplasmic reticulum membrane] + phosphatidyl-N,N-dimethylethanolamine (1-16:0, 2-18:1) [endoplasmic reticulum membrane]. phosphatidyl-N-methylethanolamine methyltransferase (1-16:0, 2-18:1), ER membrane, encoded by OPI3 [YJR073C].
- S-adenosyl-L-methionine [endoplasmic reticulum membrane] + phosphatidyl-N,N-dimethylethanolamine (1-16:0, 2-18:1) [endoplasmic reticulum membrane] + 2.42596e-05 YJR073C [cytoplasm] → H+ [endoplasmic reticulum membrane] + S-adenosyl-L-homocysteine [endoplasmic reticulum membrane] + phosphatidylcholine (1-16:0, 2-18:1) [endoplasmic reticulum membrane]. phosphatidyl-N,N-dimethylethanolamine methyltransferase (1-16:0, 2-18:1), ER membrane, encoded by OPI3 [YJR073C].
- S-adenosyl-L-methionine [endoplasmic reticulum membrane] + phosphatidylethanolamine (1-16:0, 2-18:1) [endoplasmic reticulum membrane] + 5.67245e-05 YJR073C [cytoplasm] → H+ [endoplasmic reticulum membrane] + S-adenosyl-L-homocysteine [endoplasmic reticulum membrane] + phosphatidyl-N-methylethanolamine (1-16:0, 2-18:1) [endoplasmic reticulum membrane]. PE methyltransferase (1-16:0, 2-18:1), ER membrane, encoded by OPI3 [YJR073C].
- diglyceride (1-16:0, 2-16:1) [endoplasmic reticulum membrane] + phosphatidylethanolamine (1-16:0, 2-18:1) [endoplasmic reticulum membrane] + 7.86029e-05 YNR008W [cytoplasm] → triglyceride (1-16:0, 2-16:1, 3-18:1) [endoplasmic reticulum membrane] + 1-acylglycerophosphoethanolamine (16:0) [endoplasmic reticulum membrane]. PE (1-16:0, 2-18:1) diacylglycerol (1-16:0, 2-16:1) acyltransferase, ER membrane, encoded by LRO1 [YNR008W].
- diglyceride (1-16:0, 2-18:1) [endoplasmic reticulum membrane] + phosphatidylethanolamine (1-16:0, 2-18:1) [endoplasmic reticulum membrane] + 6.57024e-05 YNR008W [cytoplasm] → triglyceride (1-16:0, 2-18:1, 3-18:1) [endoplasmic reticulum membrane] + 1-acylglycerophosphoethanolamine (16:0) [endoplasmic reticulum membrane]. PE (1-16:0, 2-18:1) diacylglycerol (1-16:0, 2-18:1) acyltransferase, ER membrane, encoded by LRO1 [YNR008W].
- phosphatidylethanolamine (1-16:0, 2-18:1) [endoplasmic reticulum membrane] → 0.256429 C16:0 chain [cytoplasm] + 0.282467 C18:1 chain [cytoplasm] + 0.718008 phosphatidylethanolamine backbone [endoplasmic reticulum membrane]. phosphatidylethanolamine (1-16:0, 2-18:1) [endoplasmic reticulum membrane] SLIME rxn, no gene assigned.
- phosphatidylethanolamine (1-16:0, 2-18:1) [mitochondrial membrane] ⇌ phosphatidylethanolamine (1-16:0, 2-18:1) [endoplasmic reticulum membrane]. phosphatidylethanolamine (1-16:0, 2-18:1) transport, mitochondrial membrane-ER membrane, no gene assigned.
- phosphatidylethanolamine (1-16:0, 2-18:1) [endoplasmic reticulum membrane] → phosphatidylethanolamine (1-16:0, 2-18:1) [Golgi membrane]. phosphatidylethanolamine (1-16:0, 2-18:1) transport, Golgi membrane-ER membrane, encoded by DRS2 [YAL026C].
- phosphatidylethanolamine (1-16:0, 2-18:1) [Golgi membrane] → phosphatidylethanolamine (1-16:0, 2-18:1) [endoplasmic reticulum membrane]. phosphatidylethanolamine (1-16:0, 2-18:1) transport, Golgi membrane-ER membrane, encoded by DRS2 [YAL026C].
- phosphatidylethanolamine (1-16:0, 2-18:1) [vacuolar membrane] ⇌ phosphatidylethanolamine (1-16:0, 2-18:1) [endoplasmic reticulum membrane]. phosphatidylethanolamine (1-16:0, 2-18:1) transport, vacuolar membrane-ER membrane, no gene assigned.
- phosphatidylethanolamine (1-16:0, 2-18:1) [endoplasmic reticulum membrane] → phosphatidylethanolamine (1-16:0, 2-18:1) [cell envelope]. phosphatidylethanolamine (1-16:0, 2-18:1) transport, ER membrane-cell envelope, encoded by DRS2 [YAL026C].
- phosphatidylethanolamine (1-16:0, 2-18:1) [cell envelope] → phosphatidylethanolamine (1-16:0, 2-18:1) [endoplasmic reticulum membrane]. phosphatidylethanolamine (1-16:0, 2-18:1) transport, ER membrane-cell envelope, encoded by DRS2 [YAL026C].
- diglyceride (1-16:0, 2-16:1) [cytoplasm] ⇌ diglyceride (1-16:0, 2-16:1) [endoplasmic reticulum membrane]. diglyceride (1-16:0, 2-16:1) transport, cytoplasm-ER membrane, no gene assigned.
- diglyceride (1-16:0, 2-16:1) [endoplasmic reticulum membrane] → 0.256429 C16:0 chain [cytoplasm] + 0.254413 C16:1 chain [cytoplasm] + 0.568922 diglyceride backbone [endoplasmic reticulum membrane]. diglyceride (1-16:0, 2-16:1) [endoplasmic reticulum membrane] SLIME rxn, no gene assigned.
- diglyceride (1-16:0, 2-18:1) [endoplasmic reticulum membrane] + phosphatidylcholine (1-16:0, 2-16:1) [endoplasmic reticulum membrane] + 1.99035e-05 YNR008W [cytoplasm] → triglyceride (1-16:0, 2-18:1, 3-16:1) [endoplasmic reticulum membrane] + 1-acylglycerophosphocholine (16:0) [endoplasmic reticulum membrane]. PC (1-16:0, 2-16:1) diacylglycerol (1-16:0, 2-18:1) acyltransferase, ER membrane, encoded by LRO1 [YNR008W].
- phosphatidylcholine (1-16:0, 2-16:1) [endoplasmic reticulum membrane] → 0.256429 C16:0 chain [cytoplasm] + 0.254413 C16:1 chain [cytoplasm] + 0.732035 phosphatidylcholine backbone [endoplasmic reticulum membrane]. phosphatidylcholine (1-16:0, 2-16:1) [endoplasmic reticulum membrane] SLIME rxn, no gene assigned.
- phosphatidylcholine (1-16:0, 2-16:1) [endoplasmic reticulum membrane] ⇌ phosphatidylcholine (1-16:0, 2-16:1) [lipid particle]. phosphatidylcholine (1-16:0, 2-16:1) transport, ER membrane-lipid particle, no gene assigned.
- phosphatidylcholine (1-16:0, 2-16:1) [endoplasmic reticulum membrane] ⇌ phosphatidylcholine (1-16:0, 2-16:1) [cell envelope]. phosphatidylcholine (1-16:0, 2-16:1) transport, ER membrane-cell envelope, no gene assigned.
- S-adenosyl-L-methionine [endoplasmic reticulum membrane] + phosphatidylethanolamine (1-16:1, 2-16:1) [endoplasmic reticulum membrane] + 0.000106931 YJR073C [cytoplasm] → H+ [endoplasmic reticulum membrane] + S-adenosyl-L-homocysteine [endoplasmic reticulum membrane] + phosphatidyl-N-methylethanolamine (1-16:1, 2-16:1) [endoplasmic reticulum membrane]. PE methyltransferase (1-16:1, 2-16:1), ER membrane, encoded by OPI3 [YJR073C].
- diglyceride (1-16:0, 2-18:1) [endoplasmic reticulum membrane] + phosphatidylethanolamine (1-16:1, 2-16:1) [endoplasmic reticulum membrane] + 7.32314e-05 YNR008W [cytoplasm] → triglyceride (1-16:0, 2-18:1, 3-16:1) [endoplasmic reticulum membrane] + 1-acylglycerophosphoethanolamine (16:1) [endoplasmic reticulum membrane]. PE (1-16:1, 2-16:1) diacylglycerol (1-16:0, 2-18:1) acyltransferase, ER membrane, encoded by LRO1 [YNR008W].
- phosphatidylethanolamine (1-16:1, 2-16:1) [endoplasmic reticulum membrane] → 0.508826 C16:1 chain [cytoplasm] + 0.687939 phosphatidylethanolamine backbone [endoplasmic reticulum membrane]. phosphatidylethanolamine (1-16:1, 2-16:1) [endoplasmic reticulum membrane] SLIME rxn, no gene assigned.
- phosphatidylethanolamine (1-16:1, 2-16:1) [endoplasmic reticulum membrane] ⇌ phosphatidylethanolamine (1-16:1, 2-16:1) [lipid particle]. phosphatidylethanolamine (1-16:1, 2-16:1) transport, ER membrane-lipid particle, no gene assigned.
- H2O [lipid particle] + phosphatidylethanolamine (1-16:1, 2-16:1) [lipid particle] + 0.000308562 YKR089C [cytoplasm] → palmitoleate [lipid particle] + H+ [lipid particle] + 1-acylglycerophosphoethanolamine (16:1) [lipid particle]. PE phospholipase A2 (1-16:1, 2-16:1), lipid particle, encoded by TGL4 [YKR089C].
- phosphatidylethanolamine (1-16:1, 2-16:1) [mitochondrial membrane] ⇌ phosphatidylethanolamine (1-16:1, 2-16:1) [endoplasmic reticulum membrane]. phosphatidylethanolamine (1-16:1, 2-16:1) transport, mitochondrial membrane-ER membrane, no gene assigned.
- phosphatidylethanolamine (1-16:1, 2-16:1) [endoplasmic reticulum membrane] + 3.37988e-05 YAL026C [cytoplasm] → phosphatidylethanolamine (1-16:1, 2-16:1) [Golgi membrane]. phosphatidylethanolamine (1-16:1, 2-16:1) transport, Golgi membrane-ER membrane, encoded by DRS2 [YAL026C].
- phosphatidylethanolamine (1-16:1, 2-16:1) [Golgi membrane] + 5.30209e-06 YAL026C [cytoplasm] → phosphatidylethanolamine (1-16:1, 2-16:1) [endoplasmic reticulum membrane]. phosphatidylethanolamine (1-16:1, 2-16:1) transport, Golgi membrane-ER membrane, encoded by DRS2 [YAL026C].
- phosphatidylethanolamine (1-16:1, 2-16:1) [vacuolar membrane] ⇌ phosphatidylethanolamine (1-16:1, 2-16:1) [endoplasmic reticulum membrane]. phosphatidylethanolamine (1-16:1, 2-16:1) transport, vacuolar membrane-ER membrane, no gene assigned.
- phosphatidylethanolamine (1-16:1, 2-16:1) [endoplasmic reticulum membrane] + 2.14523e-05 YAL026C [cytoplasm] → phosphatidylethanolamine (1-16:1, 2-16:1) [cell envelope]. phosphatidylethanolamine (1-16:1, 2-16:1) transport, ER membrane-cell envelope, encoded by DRS2 [YAL026C].
- H2O [cell envelope] + phosphatidylethanolamine (1-16:1, 2-16:1) [cell envelope] + 1.23725e-05 YMR006C [cytoplasm] → H+ [cell envelope] + palmitoleate [cell envelope] + 1-acylglycerophosphoethanolamine (16:1) [cell envelope]. PE phospholipase B (1-16:1, 2-16:1), cell envelope, encoded by PLB2 [YMR006C].
- H2O [cell envelope] + phosphatidylethanolamine (1-16:1, 2-16:1) [cell envelope] + 6.26788e-05 YMR008C [cytoplasm] → H+ [cell envelope] + palmitoleate [cell envelope] + 1-acylglycerophosphoethanolamine (16:1) [cell envelope]. PE phospholipase B (1-16:1, 2-16:1), cell envelope, encoded by PLB1 [YMR008C].
- phosphatidylethanolamine (1-16:1, 2-16:1) [cell envelope] + 1.6044e-05 YAL026C [cytoplasm] → phosphatidylethanolamine (1-16:1, 2-16:1) [endoplasmic reticulum membrane]. phosphatidylethanolamine (1-16:1, 2-16:1) transport, ER membrane-cell envelope, encoded by DRS2 [YAL026C].
- diglyceride (1-16:0, 2-18:1) [endoplasmic reticulum membrane] + phosphatidylethanolamine (1-16:0, 2-16:1) [endoplasmic reticulum membrane] + 9.51612e-06 YNR008W [cytoplasm] → triglyceride (1-16:0, 2-18:1, 3-16:1) [endoplasmic reticulum membrane] + 1-acylglycerophosphoethanolamine (16:0) [endoplasmic reticulum membrane]. PE (1-16:0, 2-16:1) diacylglycerol (1-16:0, 2-18:1) acyltransferase, ER membrane, encoded by LRO1 [YNR008W].
- phosphatidylethanolamine (1-16:0, 2-16:1) [endoplasmic reticulum membrane] → 0.256429 C16:0 chain [cytoplasm] + 0.254413 C16:1 chain [cytoplasm] + 0.689954 phosphatidylethanolamine backbone [endoplasmic reticulum membrane]. phosphatidylethanolamine (1-16:0, 2-16:1) [endoplasmic reticulum membrane] SLIME rxn, no gene assigned.
- phosphatidylethanolamine (1-16:0, 2-16:1) [endoplasmic reticulum membrane] ⇌ phosphatidylethanolamine (1-16:0, 2-16:1) [lipid particle]. phosphatidylethanolamine (1-16:0, 2-16:1) transport, ER membrane-lipid particle, no gene assigned.
- phosphatidylethanolamine (1-16:0, 2-16:1) [endoplasmic reticulum membrane] → phosphatidylethanolamine (1-16:0, 2-16:1) [Golgi membrane]. phosphatidylethanolamine (1-16:0, 2-16:1) transport, Golgi membrane-ER membrane, encoded by DRS2 [YAL026C].
- phosphatidylethanolamine (1-16:0, 2-16:1) [Golgi membrane] → phosphatidylethanolamine (1-16:0, 2-16:1) [endoplasmic reticulum membrane]. phosphatidylethanolamine (1-16:0, 2-16:1) transport, Golgi membrane-ER membrane, encoded by DRS2 [YAL026C].
- phosphatidylethanolamine (1-16:0, 2-16:1) [vacuolar membrane] ⇌ phosphatidylethanolamine (1-16:0, 2-16:1) [endoplasmic reticulum membrane]. phosphatidylethanolamine (1-16:0, 2-16:1) transport, vacuolar membrane-ER membrane, no gene assigned.
- phosphatidylethanolamine (1-16:0, 2-16:1) [endoplasmic reticulum membrane] → phosphatidylethanolamine (1-16:0, 2-16:1) [cell envelope]. phosphatidylethanolamine (1-16:0, 2-16:1) transport, ER membrane-cell envelope, encoded by DRS2 [YAL026C].
- phosphatidylethanolamine (1-16:0, 2-16:1) [cell envelope] → phosphatidylethanolamine (1-16:0, 2-16:1) [endoplasmic reticulum membrane]. phosphatidylethanolamine (1-16:0, 2-16:1) transport, ER membrane-cell envelope, encoded by DRS2 [YAL026C].
- CDP-diacylglycerol (1-16:1, 2-16:1) [endoplasmic reticulum membrane] + L-serine [endoplasmic reticulum membrane] + 3.785e-06 YER026C [cytoplasm] → 2 H+ [endoplasmic reticulum membrane] + CMP [endoplasmic reticulum membrane] + phosphatidyl-L-serine (1-16:1, 2-16:1) [endoplasmic reticulum membrane]. PS synthase (1-16:1, 2-16:1), ER membrane, encoded by CHO1 [YER026C].
- phosphatidyl-L-serine (1-16:1, 2-16:1) [endoplasmic reticulum membrane] → 0.508826 C16:1 chain [cytoplasm] + 0.731948 phosphatidyl-L-serine backbone [endoplasmic reticulum membrane]. phosphatidyl-L-serine (1-16:1, 2-16:1) [endoplasmic reticulum membrane] SLIME rxn, no gene assigned.
- phosphatidyl-L-serine (1-16:1, 2-16:1) [endoplasmic reticulum membrane] ⇌ phosphatidyl-L-serine (1-16:1, 2-16:1) [mitochondrial membrane]. phosphatidyl-L-serine (1-16:1, 2-16:1) transport, ER membrane-mitochondrial membrane, no gene assigned.
- phosphatidyl-L-serine (1-16:1, 2-16:1) [endoplasmic reticulum membrane] → phosphatidyl-L-serine (1-16:1, 2-16:1) [Golgi membrane]. phosphatidyl-L-serine (1-16:1, 2-16:1) transport, ER membrane-Golgi membrane, encoded by NEO1 [YIL048W].
- phosphatidyl-L-serine (1-16:1, 2-16:1) [Golgi membrane] → phosphatidyl-L-serine (1-16:1, 2-16:1) [endoplasmic reticulum membrane]. phosphatidyl-L-serine (1-16:1, 2-16:1) transport, ER membrane-Golgi membrane, encoded by NEO1 [YIL048W].
- phosphatidyl-L-serine (1-16:1, 2-16:1) [endoplasmic reticulum membrane] → phosphatidyl-L-serine (1-16:1, 2-16:1) [Golgi membrane]. phosphatidyl-L-serine (1-16:1, 2-16:1) transport, ER membrane-Golgi membrane, encoded by DNF3 [YMR162C].
- phosphatidyl-L-serine (1-16:1, 2-16:1) [Golgi membrane] → phosphatidyl-L-serine (1-16:1, 2-16:1) [endoplasmic reticulum membrane]. phosphatidyl-L-serine (1-16:1, 2-16:1) transport, ER membrane-Golgi membrane, encoded by DNF3 [YMR162C].
- phosphatidyl-L-serine (1-16:1, 2-16:1) [endoplasmic reticulum membrane] ⇌ phosphatidyl-L-serine (1-16:1, 2-16:1) [vacuolar membrane]. phosphatidyl-L-serine (1-16:1, 2-16:1) transport, ER membrane-vacuolar membrane, no gene assigned.
- phosphatidyl-L-serine (1-16:1, 2-16:1) [endoplasmic reticulum membrane] → phosphatidyl-L-serine (1-16:1, 2-16:1) [cell envelope]. phosphatidyl-L-serine (1-16:1, 2-16:1) transport, ER membrane-cell envelope, encoded by NEO1 [YIL048W].
- phosphatidyl-L-serine (1-16:1, 2-16:1) [cell envelope] → phosphatidyl-L-serine (1-16:1, 2-16:1) [endoplasmic reticulum membrane]. phosphatidyl-L-serine (1-16:1, 2-16:1) transport, ER membrane-cell envelope, encoded by NEO1 [YIL048W].
- CDP-diacylglycerol (1-16:1, 2-16:1) [endoplasmic reticulum membrane] + myo-inositol [endoplasmic reticulum membrane] + 8.78329e-06 YPR113W [cytoplasm] → 2 H+ [endoplasmic reticulum membrane] + CMP [endoplasmic reticulum membrane] + 1-phosphatidyl-1D-myo-inositol (1-16:1, 2-16:1) [endoplasmic reticulum membrane]. PI synthase (1-16:1, 2-16:1), ER membrane, encoded by PIS1 [YPR113W].
- 1-phosphatidyl-1D-myo-inositol (1-16:1, 2-16:1) [cytoplasm] ⇌ 1-phosphatidyl-1D-myo-inositol (1-16:1, 2-16:1) [endoplasmic reticulum membrane]. 1-phosphatidyl-1D-myo-inositol (1-16:1, 2-16:1) transport, cytoplasm-ER membrane, no gene assigned.
- 1-phosphatidyl-1D-myo-inositol (1-16:1, 2-16:1) [endoplasmic reticulum membrane] ⇌ 1-phosphatidyl-1D-myo-inositol (1-16:1, 2-16:1) [Golgi membrane]. 1-phosphatidyl-1D-myo-inositol (1-16:1, 2-16:1) transport, ER membrane-Golgi membrane, no gene assigned.
- H+ [Golgi membrane] + ATP [Golgi membrane] + 1-phosphatidyl-1D-myo-inositol (1-16:1, 2-16:1) [Golgi membrane] + 3.55532e-05 YDR373W [cytoplasm] + 3.55532e-05 YNL267W [cytoplasm] → ADP [Golgi membrane] + 1-phosphatidyl-1D-myo-inositol 4-phosphate (1-16:1, 2-16:1) [Golgi membrane]. phosphatidylinositol 4-kinase (1-16:1, 2-16:1), Golgi membrane, encoded by FRQ1 [YDR373W] and PIK1 [YNL267W].
- 1-phosphatidyl-1D-myo-inositol (1-16:1, 2-16:1) [Golgi membrane] + ceramide-1 (C24) [Golgi] + 0.000127292 YDR367W [cytoplasm] + 0.000127292 YKL004W [cytoplasm] → inositol-P-ceramide A (C24) [Golgi] + diglyceride (1-16:1, 2-16:1) [Golgi membrane]. IPC synthase (PI (1-16:1, 2-16:1) ceramide-1 (C24)), encoded by KEI1 [YDR367W] and AUR1 [YKL004W].
- 1-phosphatidyl-1D-myo-inositol (1-16:1, 2-16:1) [Golgi membrane] + ceramide-1 (C26) [Golgi] + 0.00118801 YDR367W [cytoplasm] + 0.00118801 YKL004W [cytoplasm] → inositol-P-ceramide A (C26) [Golgi] + diglyceride (1-16:1, 2-16:1) [Golgi membrane]. IPC synthase (PI (1-16:1, 2-16:1) ceramide-1 (C26)), encoded by KEI1 [YDR367W] and AUR1 [YKL004W].
- 1-phosphatidyl-1D-myo-inositol (1-16:1, 2-16:1) [Golgi membrane] + ceramide-2 (C24) [Golgi] + 0.00114438 YDR367W [cytoplasm] + 0.00114438 YKL004W [cytoplasm] → inositol-P-ceramide B (C24) [Golgi] + diglyceride (1-16:1, 2-16:1) [Golgi membrane]. IPC synthase (PI (1-16:1, 2-16:1) ceramide-2 (C24)), encoded by KEI1 [YDR367W] and AUR1 [YKL004W].
- 1-phosphatidyl-1D-myo-inositol (1-16:1, 2-16:1) [Golgi membrane] + ceramide-2 (C26) [Golgi] + 0.000108861 YDR367W [cytoplasm] + 0.000108861 YKL004W [cytoplasm] → inositol-P-ceramide B (C26) [Golgi] + diglyceride (1-16:1, 2-16:1) [Golgi membrane]. IPC synthase (PI (1-16:1, 2-16:1) ceramide-2 (C26)), encoded by KEI1 [YDR367W] and AUR1 [YKL004W].
- 1-phosphatidyl-1D-myo-inositol (1-16:1, 2-16:1) [Golgi membrane] + ceramide-4 (C24) [Golgi] + 0.000373104 YDR367W [cytoplasm] + 0.000373104 YKL004W [cytoplasm] → inositol-P-ceramide D (C24) [Golgi] + diglyceride (1-16:1, 2-16:1) [Golgi membrane]. IPC synthase (PI (1-16:1, 2-16:1) ceramide-4 (C24)), encoded by KEI1 [YDR367W] and AUR1 [YKL004W].
- 1-phosphatidyl-1D-myo-inositol (1-16:1, 2-16:1) [Golgi membrane] + ceramide-4 (C26) [Golgi] + 0.000303833 YDR367W [cytoplasm] + 0.000303833 YKL004W [cytoplasm] → inositol-P-ceramide D (C26) [Golgi] + diglyceride (1-16:1, 2-16:1) [Golgi membrane]. IPC synthase (PI (1-16:1, 2-16:1) ceramide-4 (C26)), encoded by KEI1 [YDR367W] and AUR1 [YKL004W].
- 1-phosphatidyl-1D-myo-inositol (1-16:1, 2-16:1) [endoplasmic reticulum membrane] ⇌ 1-phosphatidyl-1D-myo-inositol (1-16:1, 2-16:1) [vacuolar membrane]. 1-phosphatidyl-1D-myo-inositol (1-16:1, 2-16:1) transport, ER membrane-vacuolar membrane, no gene assigned.
- H+ [vacuolar membrane] + ATP [vacuolar membrane] + 1-phosphatidyl-1D-myo-inositol (1-16:1, 2-16:1) [vacuolar membrane] + 2.43853e-05 YJL100W [cytoplasm] → ADP [vacuolar membrane] + 1-phosphatidyl-1D-myo-inositol 4-phosphate (1-16:1, 2-16:1) [vacuolar membrane]. phosphatidylinositol 4-kinase (1-16:1, 2-16:1), vacuolar membrane, encoded by LSB6 [YJL100W].
- H+ [vacuolar membrane] + ATP [vacuolar membrane] + 1-phosphatidyl-1D-myo-inositol (1-16:1, 2-16:1) [vacuolar membrane] + 2.09478e-05 YBR097W [cytoplasm] + 2.09478e-05 YLR240W [cytoplasm] → ADP [vacuolar membrane] + 1-phosphatidyl-1D-myo-inositol 3-phosphate (1-16:1, 2-16:1) [vacuolar membrane]. phosphatidylinositol 3-kinase (1-16:1, 2-16:1), vacuolar membrane, encoded by VPS15 [YBR097W] and VPS34 [YLR240W].
- H+ [vacuolar membrane] + ATP [vacuolar membrane] + 1-phosphatidyl-1D-myo-inositol 3-phosphate (1-16:1, 2-16:1) [vacuolar membrane] + 4.54827e-05 YFR019W [cytoplasm] → ADP [vacuolar membrane] + 1-phosphatidyl-1D-myo-inositol 3,5-bisphosphate (1-16:1, 2-16:1) [vacuolar membrane]. PI 3-P 5-kinase (1-16:1, 2-16:1), vacuolar membrane, encoded by FAB1 [YFR019W].
- 1-phosphatidyl-1D-myo-inositol 3,5-bisphosphate (1-16:1, 2-16:1) [vacuolar membrane] ⇌ 1-phosphatidyl-1D-myo-inositol 3,5-bisphosphate (1-16:1, 2-16:1) [cytoplasm]. 1-phosphatidyl-1D-myo-inositol 3,5-bisphosphate (1-16:1, 2-16:1) transport, vacuolar membrane-cytoplasm, no gene assigned.
- 1-phosphatidyl-1D-myo-inositol 3,5-bisphosphate (1-16:1, 2-16:1) [vacuolar membrane] ⇌ 1-phosphatidyl-1D-myo-inositol 3,5-bisphosphate (1-16:1, 2-16:1) [cell envelope]. 1-phosphatidyl-1D-myo-inositol 3,5-bisphosphate (1-16:1, 2-16:1) transport, vacuolar membrane-cell envelope, no gene assigned.
- 1-phosphatidyl-1D-myo-inositol 3-phosphate (1-16:1, 2-16:1) [vacuolar membrane] ⇌ 1-phosphatidyl-1D-myo-inositol 3-phosphate (1-16:1, 2-16:1) [endoplasmic reticulum membrane]. 1-phosphatidyl-1D-myo-inositol 3-phosphate (1-16:1, 2-16:1) transport, vacuolar membrane-ER membrane, no gene assigned.
- 1-phosphatidyl-1D-myo-inositol 3-phosphate (1-16:1, 2-16:1) [vacuolar membrane] ⇌ 1-phosphatidyl-1D-myo-inositol 3-phosphate (1-16:1, 2-16:1) [Golgi membrane]. 1-phosphatidyl-1D-myo-inositol 3-phosphate (1-16:1, 2-16:1) transport, vacuolar membrane-Golgi membrane, no gene assigned.
- 1-phosphatidyl-1D-myo-inositol (1-16:1, 2-16:1) [endoplasmic reticulum membrane] ⇌ 1-phosphatidyl-1D-myo-inositol (1-16:1, 2-16:1) [cell envelope]. 1-phosphatidyl-1D-myo-inositol (1-16:1, 2-16:1) transport, ER membrane-cell envelope, no gene assigned.
- ATP [cell envelope] + H+ [cell envelope] + 1-phosphatidyl-1D-myo-inositol (1-16:1, 2-16:1) [cell envelope] + 1.40278e-05 YJL100W [cytoplasm] → ADP [cell envelope] + 1-phosphatidyl-1D-myo-inositol 4-phosphate (1-16:1, 2-16:1) [cell envelope]. phosphatidylinositol 4-kinase (1-16:1, 2-16:1), cell envelope, encoded by LSB6 [YJL100W].
- ATP [cell envelope] + H+ [cell envelope] + 1-phosphatidyl-1D-myo-inositol 4-phosphate (1-16:1, 2-16:1) [cell envelope] + 9.65481e-06 YDR208W [cytoplasm] → ADP [cell envelope] + 1-phosphatidyl-1D-myo-inositol 4,5-bisphosphate (1-16:1, 2-16:1) [cell envelope]. PI 4-P 5-kinase (1-16:1, 2-16:1), cell envelope, encoded by MSS4 [YDR208W].
- 1-phosphatidyl-1D-myo-inositol 4,5-bisphosphate (1-16:1, 2-16:1) [cell envelope] ⇌ 1-phosphatidyl-1D-myo-inositol 4,5-bisphosphate (1-16:1, 2-16:1) [cytoplasm]. 1-phosphatidyl-1D-myo-inositol 4,5-bisphosphate (1-16:1, 2-16:1) transport, cell envelope-cytoplasm, no gene assigned.
- 1-phosphatidyl-1D-myo-inositol 4,5-bisphosphate (1-16:1, 2-16:1) [nucleus] ⇌ 1-phosphatidyl-1D-myo-inositol 4,5-bisphosphate (1-16:1, 2-16:1) [cytoplasm]. 1-phosphatidyl-1D-myo-inositol 4,5-bisphosphate (1-16:1, 2-16:1) transport, nucleus-cytoplasm, no gene assigned.
- 1-phosphatidyl-1D-myo-inositol 4,5-bisphosphate (1-16:1, 2-16:1) [cell envelope] ⇌ 1-phosphatidyl-1D-myo-inositol 4,5-bisphosphate (1-16:1, 2-16:1) [endoplasmic reticulum membrane]. 1-phosphatidyl-1D-myo-inositol 4,5-bisphosphate (1-16:1, 2-16:1) transport, cell envelope-ER membrane, no gene assigned.
- 1-phosphatidyl-1D-myo-inositol 4-phosphate (1-16:1, 2-16:1) [cell envelope] ⇌ 1-phosphatidyl-1D-myo-inositol 4-phosphate (1-16:1, 2-16:1) [cytoplasm]. 1-phosphatidyl-1D-myo-inositol 4-phosphate (1-16:1, 2-16:1) transport, cell envelope-cytoplasm, no gene assigned.
- 1-phosphatidyl-1D-myo-inositol 4-phosphate (1-16:1, 2-16:1) [cell envelope] ⇌ 1-phosphatidyl-1D-myo-inositol 4-phosphate (1-16:1, 2-16:1) [endoplasmic reticulum membrane]. 1-phosphatidyl-1D-myo-inositol 4-phosphate (1-16:1, 2-16:1) transport, cell envelope-ER membrane, no gene assigned.
- ATP [cell envelope] + H+ [cell envelope] + 1-phosphatidyl-1D-myo-inositol (1-16:1, 2-16:1) [cell envelope] + 0.000726532 YLR305C [cytoplasm] → ADP [cell envelope] + 1-phosphatidyl-1D-myo-inositol 4-phosphate (1-16:1, 2-16:1) [cell envelope]. phosphatidylinositol 4-kinase (1-16:1, 2-16:1), cell envelope, encoded by STT4 [YLR305C].
- 1-phosphatidyl-1D-myo-inositol (1-16:1, 2-16:1) [endoplasmic reticulum membrane] ⇌ 1-phosphatidyl-1D-myo-inositol (1-16:1, 2-16:1) [nucleus]. 1-phosphatidyl-1D-myo-inositol (1-16:1, 2-16:1) transport, ER membrane-nucleus, no gene assigned.
- ATP [nucleus] + H+ [nucleus] + 1-phosphatidyl-1D-myo-inositol (1-16:1, 2-16:1) [nucleus] + 0.000542986 YNL267W [cytoplasm] → ADP [nucleus] + 1-phosphatidyl-1D-myo-inositol 4-phosphate (1-16:1, 2-16:1) [nucleus]. phosphatidylinositol 4-kinase (1-16:1, 2-16:1), nucleus, encoded by PIK1 [YNL267W].
- ATP [nucleus] + H+ [nucleus] + 1-phosphatidyl-1D-myo-inositol 4-phosphate (1-16:1, 2-16:1) [nucleus] + 3.92109e-06 YDR208W [cytoplasm] → ADP [nucleus] + 1-phosphatidyl-1D-myo-inositol 4,5-bisphosphate (1-16:1, 2-16:1) [nucleus]. PI 4-P 5-kinase (1-16:1, 2-16:1), nucleus, encoded by MSS4 [YDR208W].
- CDP-diacylglycerol (1-16:1, 2-18:1) [endoplasmic reticulum membrane] + L-serine [endoplasmic reticulum membrane] + 3.41171e-05 YER026C [cytoplasm] → 2 H+ [endoplasmic reticulum membrane] + CMP [endoplasmic reticulum membrane] + phosphatidyl-L-serine (1-16:1, 2-18:1) [endoplasmic reticulum membrane]. PS synthase (1-16:1, 2-18:1), ER membrane, encoded by CHO1 [YER026C].
- phosphatidyl-L-serine (1-16:1, 2-18:1) [endoplasmic reticulum membrane] → 0.254413 C16:1 chain [cytoplasm] + 0.282467 C18:1 chain [cytoplasm] + 0.760002 phosphatidyl-L-serine backbone [endoplasmic reticulum membrane]. phosphatidyl-L-serine (1-16:1, 2-18:1) [endoplasmic reticulum membrane] SLIME rxn, no gene assigned.
- phosphatidyl-L-serine (1-16:1, 2-18:1) [endoplasmic reticulum membrane] ⇌ phosphatidyl-L-serine (1-16:1, 2-18:1) [mitochondrial membrane]. phosphatidyl-L-serine (1-16:1, 2-18:1) transport, ER membrane-mitochondrial membrane, no gene assigned.
- phosphatidyl-L-serine (1-16:1, 2-18:1) [mitochondrial membrane] + 6.35427e-05 YNL169C [cytoplasm] → CO2 [mitochondrial membrane] + phosphatidylethanolamine (1-16:1, 2-18:1) [mitochondrial membrane]. PS decarboxylase (1-16:1, 2-18:1), mitochondrial membrane, encoded by PSD1 [YNL169C].
- phosphatidyl-L-serine (1-16:1, 2-18:1) [endoplasmic reticulum membrane] + 5.8521e-05 YIL048W [cytoplasm] → phosphatidyl-L-serine (1-16:1, 2-18:1) [Golgi membrane]. phosphatidyl-L-serine (1-16:1, 2-18:1) transport, ER membrane-Golgi membrane, encoded by NEO1 [YIL048W].
- phosphatidyl-L-serine (1-16:1, 2-18:1) [Golgi membrane] + 2.28381e-05 YGR170W [cytoplasm] → CO2 [Golgi membrane] + phosphatidylethanolamine (1-16:1, 2-18:1) [Golgi membrane]. PS decarboxylase (1-16:1, 2-18:1), Golgi membrane, encoded by PSD2 [YGR170W].
- phosphatidyl-L-serine (1-16:1, 2-18:1) [Golgi membrane] + 0.000550481 YIL048W [cytoplasm] → phosphatidyl-L-serine (1-16:1, 2-18:1) [endoplasmic reticulum membrane]. phosphatidyl-L-serine (1-16:1, 2-18:1) transport, ER membrane-Golgi membrane, encoded by NEO1 [YIL048W].
- phosphatidyl-L-serine (1-16:1, 2-18:1) [endoplasmic reticulum membrane] + 8.57609e-06 YMR162C [cytoplasm] → phosphatidyl-L-serine (1-16:1, 2-18:1) [Golgi membrane]. phosphatidyl-L-serine (1-16:1, 2-18:1) transport, ER membrane-Golgi membrane, encoded by DNF3 [YMR162C].
- phosphatidyl-L-serine (1-16:1, 2-18:1) [Golgi membrane] + 9.89853e-06 YMR162C [cytoplasm] → phosphatidyl-L-serine (1-16:1, 2-18:1) [endoplasmic reticulum membrane]. phosphatidyl-L-serine (1-16:1, 2-18:1) transport, ER membrane-Golgi membrane, encoded by DNF3 [YMR162C].
- phosphatidyl-L-serine (1-16:1, 2-18:1) [endoplasmic reticulum membrane] ⇌ phosphatidyl-L-serine (1-16:1, 2-18:1) [vacuolar membrane]. phosphatidyl-L-serine (1-16:1, 2-18:1) transport, ER membrane-vacuolar membrane, no gene assigned.
- phosphatidyl-L-serine (1-16:1, 2-18:1) [vacuolar membrane] + 0.000358856 YGR170W [cytoplasm] → CO2 [vacuolar membrane] + phosphatidylethanolamine (1-16:1, 2-18:1) [vacuolar membrane]. PS decarboxylase (1-16:1, 2-18:1), vacuolar membrane, encoded by PSD2 [YGR170W].
- phosphatidyl-L-serine (1-16:1, 2-18:1) [endoplasmic reticulum membrane] + 0.000374571 YIL048W [cytoplasm] → phosphatidyl-L-serine (1-16:1, 2-18:1) [cell envelope]. phosphatidyl-L-serine (1-16:1, 2-18:1) transport, ER membrane-cell envelope, encoded by NEO1 [YIL048W].
- H2O [cell envelope] + phosphatidyl-L-serine (1-16:1, 2-18:1) [cell envelope] + 1.84001e-06 YMR006C [cytoplasm] → H+ [cell envelope] + oleate [cell envelope] + 1-acylglycerophosphoserine (16:1) [cell envelope]. PS phospholipase B (1-16:1, 2-18:1), cell envelope, encoded by PLB2 [YMR006C].
- H2O [cell envelope] + phosphatidyl-L-serine (1-16:1, 2-18:1) [cell envelope] + 0.00018252 YOL011W [cytoplasm] → H+ [cell envelope] + oleate [cell envelope] + 1-acylglycerophosphoserine (16:1) [cell envelope]. PS phospholipase B (1-16:1, 2-18:1), cell envelope, encoded by PLB3 [YOL011W].
- phosphatidyl-L-serine (1-16:1, 2-18:1) [cell envelope] + 5.44255e-05 YIL048W [cytoplasm] → phosphatidyl-L-serine (1-16:1, 2-18:1) [endoplasmic reticulum membrane]. phosphatidyl-L-serine (1-16:1, 2-18:1) transport, ER membrane-cell envelope, encoded by NEO1 [YIL048W].
- CDP-diacylglycerol (1-16:1, 2-18:1) [endoplasmic reticulum membrane] + myo-inositol [endoplasmic reticulum membrane] + 9.56519e-06 YPR113W [cytoplasm] → 2 H+ [endoplasmic reticulum membrane] + CMP [endoplasmic reticulum membrane] + 1-phosphatidyl-1D-myo-inositol (1-16:1, 2-18:1) [endoplasmic reticulum membrane]. PI synthase (1-16:1, 2-18:1), ER membrane, encoded by PIS1 [YPR113W].
- 1-phosphatidyl-1D-myo-inositol (1-16:1, 2-18:1) [cytoplasm] ⇌ 1-phosphatidyl-1D-myo-inositol (1-16:1, 2-18:1) [endoplasmic reticulum membrane]. 1-phosphatidyl-1D-myo-inositol (1-16:1, 2-18:1) transport, cytoplasm-ER membrane, no gene assigned.
- 1-phosphatidyl-1D-myo-inositol (1-16:1, 2-18:1) [endoplasmic reticulum membrane] ⇌ 1-phosphatidyl-1D-myo-inositol (1-16:1, 2-18:1) [Golgi membrane]. 1-phosphatidyl-1D-myo-inositol (1-16:1, 2-18:1) transport, ER membrane-Golgi membrane, no gene assigned.
- H+ [Golgi membrane] + ATP [Golgi membrane] + 1-phosphatidyl-1D-myo-inositol (1-16:1, 2-18:1) [Golgi membrane] + 4.77331e-05 YDR373W [cytoplasm] + 4.77331e-05 YNL267W [cytoplasm] → ADP [Golgi membrane] + 1-phosphatidyl-1D-myo-inositol 4-phosphate (1-16:1, 2-18:1) [Golgi membrane]. phosphatidylinositol 4-kinase (1-16:1, 2-18:1), Golgi membrane, encoded by FRQ1 [YDR373W] and PIK1 [YNL267W].
- 1-phosphatidyl-1D-myo-inositol (1-16:1, 2-18:1) [Golgi membrane] + ceramide-1 (C24) [Golgi] + 0.000215275 YDR367W [cytoplasm] + 0.000215275 YKL004W [cytoplasm] → inositol-P-ceramide A (C24) [Golgi] + diglyceride (1-16:1, 2-18:1) [Golgi membrane]. IPC synthase (PI (1-16:1, 2-18:1) ceramide-1 (C24)), encoded by KEI1 [YDR367W] and AUR1 [YKL004W].
- 1-phosphatidyl-1D-myo-inositol (1-16:1, 2-18:1) [Golgi membrane] + ceramide-1 (C26) [Golgi] + 0.000128513 YDR367W [cytoplasm] + 0.000128513 YKL004W [cytoplasm] → inositol-P-ceramide A (C26) [Golgi] + diglyceride (1-16:1, 2-18:1) [Golgi membrane]. IPC synthase (PI (1-16:1, 2-18:1) ceramide-1 (C26)), encoded by KEI1 [YDR367W] and AUR1 [YKL004W].
- 1-phosphatidyl-1D-myo-inositol (1-16:1, 2-18:1) [Golgi membrane] + ceramide-2 (C24) [Golgi] + 4.03677e-05 YDR367W [cytoplasm] + 4.03677e-05 YKL004W [cytoplasm] → inositol-P-ceramide B (C24) [Golgi] + diglyceride (1-16:1, 2-18:1) [Golgi membrane]. IPC synthase (PI (1-16:1, 2-18:1) ceramide-2 (C24)), encoded by KEI1 [YDR367W] and AUR1 [YKL004W].
- 1-phosphatidyl-1D-myo-inositol (1-16:1, 2-18:1) [Golgi membrane] + ceramide-2 (C26) [Golgi] + 5.30649e-05 YDR367W [cytoplasm] + 5.30649e-05 YKL004W [cytoplasm] → inositol-P-ceramide B (C26) [Golgi] + diglyceride (1-16:1, 2-18:1) [Golgi membrane]. IPC synthase (PI (1-16:1, 2-18:1) ceramide-2 (C26)), encoded by KEI1 [YDR367W] and AUR1 [YKL004W].
- 1-phosphatidyl-1D-myo-inositol (1-16:1, 2-18:1) [Golgi membrane] + ceramide-4 (C24) [Golgi] + 0.000120818 YDR367W [cytoplasm] + 0.000120818 YKL004W [cytoplasm] → inositol-P-ceramide D (C24) [Golgi] + diglyceride (1-16:1, 2-18:1) [Golgi membrane]. IPC synthase (PI (1-16:1, 2-18:1) ceramide-4 (C24)), encoded by KEI1 [YDR367W] and AUR1 [YKL004W].
- 1-phosphatidyl-1D-myo-inositol (1-16:1, 2-18:1) [Golgi membrane] + ceramide-4 (C26) [Golgi] + 9.7008e-05 YDR367W [cytoplasm] + 9.7008e-05 YKL004W [cytoplasm] → inositol-P-ceramide D (C26) [Golgi] + diglyceride (1-16:1, 2-18:1) [Golgi membrane]. IPC synthase (PI (1-16:1, 2-18:1) ceramide-4 (C26)), encoded by KEI1 [YDR367W] and AUR1 [YKL004W].
- 1-phosphatidyl-1D-myo-inositol (1-16:1, 2-18:1) [endoplasmic reticulum membrane] ⇌ 1-phosphatidyl-1D-myo-inositol (1-16:1, 2-18:1) [vacuolar membrane]. 1-phosphatidyl-1D-myo-inositol (1-16:1, 2-18:1) transport, ER membrane-vacuolar membrane, no gene assigned.
- H+ [vacuolar membrane] + ATP [vacuolar membrane] + 1-phosphatidyl-1D-myo-inositol (1-16:1, 2-18:1) [vacuolar membrane] + 1.27776e-05 YJL100W [cytoplasm] → ADP [vacuolar membrane] + 1-phosphatidyl-1D-myo-inositol 4-phosphate (1-16:1, 2-18:1) [vacuolar membrane]. phosphatidylinositol 4-kinase (1-16:1, 2-18:1), vacuolar membrane, encoded by LSB6 [YJL100W].
- H+ [vacuolar membrane] + ATP [vacuolar membrane] + 1-phosphatidyl-1D-myo-inositol (1-16:1, 2-18:1) [vacuolar membrane] + 1.67888e-05 YBR097W [cytoplasm] + 1.67888e-05 YLR240W [cytoplasm] → ADP [vacuolar membrane] + 1-phosphatidyl-1D-myo-inositol 3-phosphate (1-16:1, 2-18:1) [vacuolar membrane]. phosphatidylinositol 3-kinase (1-16:1, 2-18:1), vacuolar membrane, encoded by VPS15 [YBR097W] and VPS34 [YLR240W].
- H+ [vacuolar membrane] + ATP [vacuolar membrane] + 1-phosphatidyl-1D-myo-inositol 3-phosphate (1-16:1, 2-18:1) [vacuolar membrane] + 0.000449007 YFR019W [cytoplasm] → ADP [vacuolar membrane] + 1-phosphatidyl-1D-myo-inositol 3,5-bisphosphate (1-16:1, 2-18:1) [vacuolar membrane]. PI 3-P 5-kinase (1-16:1, 2-18:1), vacuolar membrane, encoded by FAB1 [YFR019W].
- 1-phosphatidyl-1D-myo-inositol 3,5-bisphosphate (1-16:1, 2-18:1) [vacuolar membrane] ⇌ 1-phosphatidyl-1D-myo-inositol 3,5-bisphosphate (1-16:1, 2-18:1) [cytoplasm]. 1-phosphatidyl-1D-myo-inositol 3,5-bisphosphate (1-16:1, 2-18:1) transport, vacuolar membrane-cytoplasm, no gene assigned.
- 1-phosphatidyl-1D-myo-inositol 3,5-bisphosphate (1-16:1, 2-18:1) [vacuolar membrane] ⇌ 1-phosphatidyl-1D-myo-inositol 3,5-bisphosphate (1-16:1, 2-18:1) [cell envelope]. 1-phosphatidyl-1D-myo-inositol 3,5-bisphosphate (1-16:1, 2-18:1) transport, vacuolar membrane-cell envelope, no gene assigned.
- 1-phosphatidyl-1D-myo-inositol 3-phosphate (1-16:1, 2-18:1) [vacuolar membrane] ⇌ 1-phosphatidyl-1D-myo-inositol 3-phosphate (1-16:1, 2-18:1) [endoplasmic reticulum membrane]. 1-phosphatidyl-1D-myo-inositol 3-phosphate (1-16:1, 2-18:1) transport, vacuolar membrane-ER membrane, no gene assigned.
- 1-phosphatidyl-1D-myo-inositol 3-phosphate (1-16:1, 2-18:1) [vacuolar membrane] ⇌ 1-phosphatidyl-1D-myo-inositol 3-phosphate (1-16:1, 2-18:1) [Golgi membrane]. 1-phosphatidyl-1D-myo-inositol 3-phosphate (1-16:1, 2-18:1) transport, vacuolar membrane-Golgi membrane, no gene assigned.
- 1-phosphatidyl-1D-myo-inositol (1-16:1, 2-18:1) [endoplasmic reticulum membrane] ⇌ 1-phosphatidyl-1D-myo-inositol (1-16:1, 2-18:1) [cell envelope]. 1-phosphatidyl-1D-myo-inositol (1-16:1, 2-18:1) transport, ER membrane-cell envelope, no gene assigned.
- ATP [cell envelope] + H+ [cell envelope] + 1-phosphatidyl-1D-myo-inositol (1-16:1, 2-18:1) [cell envelope] + 1.44076e-05 YJL100W [cytoplasm] → ADP [cell envelope] + 1-phosphatidyl-1D-myo-inositol 4-phosphate (1-16:1, 2-18:1) [cell envelope]. phosphatidylinositol 4-kinase (1-16:1, 2-18:1), cell envelope, encoded by LSB6 [YJL100W].
- ATP [cell envelope] + H+ [cell envelope] + 1-phosphatidyl-1D-myo-inositol 4-phosphate (1-16:1, 2-18:1) [cell envelope] + 9.76767e-06 YDR208W [cytoplasm] → ADP [cell envelope] + 1-phosphatidyl-1D-myo-inositol 4,5-bisphosphate (1-16:1, 2-18:1) [cell envelope]. PI 4-P 5-kinase (1-16:1, 2-18:1), cell envelope, encoded by MSS4 [YDR208W].
- 1-phosphatidyl-1D-myo-inositol 4,5-bisphosphate (1-16:1, 2-18:1) [cell envelope] ⇌ 1-phosphatidyl-1D-myo-inositol 4,5-bisphosphate (1-16:1, 2-18:1) [cytoplasm]. 1-phosphatidyl-1D-myo-inositol 4,5-bisphosphate (1-16:1, 2-18:1) transport, cell envelope-cytoplasm, no gene assigned.
- 1-phosphatidyl-1D-myo-inositol 4,5-bisphosphate (1-16:1, 2-18:1) [nucleus] ⇌ 1-phosphatidyl-1D-myo-inositol 4,5-bisphosphate (1-16:1, 2-18:1) [cytoplasm]. 1-phosphatidyl-1D-myo-inositol 4,5-bisphosphate (1-16:1, 2-18:1) transport, nucleus-cytoplasm, no gene assigned.
- 1-phosphatidyl-1D-myo-inositol 4,5-bisphosphate (1-16:1, 2-18:1) [cell envelope] ⇌ 1-phosphatidyl-1D-myo-inositol 4,5-bisphosphate (1-16:1, 2-18:1) [endoplasmic reticulum membrane]. 1-phosphatidyl-1D-myo-inositol 4,5-bisphosphate (1-16:1, 2-18:1) transport, cell envelope-ER membrane, no gene assigned.
- 1-phosphatidyl-1D-myo-inositol 4-phosphate (1-16:1, 2-18:1) [cell envelope] ⇌ 1-phosphatidyl-1D-myo-inositol 4-phosphate (1-16:1, 2-18:1) [cytoplasm]. 1-phosphatidyl-1D-myo-inositol 4-phosphate (1-16:1, 2-18:1) transport, cell envelope-cytoplasm, no gene assigned.
- 1-phosphatidyl-1D-myo-inositol 4-phosphate (1-16:1, 2-18:1) [cell envelope] ⇌ 1-phosphatidyl-1D-myo-inositol 4-phosphate (1-16:1, 2-18:1) [endoplasmic reticulum membrane]. 1-phosphatidyl-1D-myo-inositol 4-phosphate (1-16:1, 2-18:1) transport, cell envelope-ER membrane, no gene assigned.
- ATP [cell envelope] + H+ [cell envelope] + 1-phosphatidyl-1D-myo-inositol (1-16:1, 2-18:1) [cell envelope] + 0.000112242 YLR305C [cytoplasm] → ADP [cell envelope] + 1-phosphatidyl-1D-myo-inositol 4-phosphate (1-16:1, 2-18:1) [cell envelope]. phosphatidylinositol 4-kinase (1-16:1, 2-18:1), cell envelope, encoded by STT4 [YLR305C].
- 1-phosphatidyl-1D-myo-inositol (1-16:1, 2-18:1) [cell envelope] + H2O [cell envelope] + 0.000279347 YOL011W [cytoplasm] → H+ [cell envelope] + oleate [cell envelope] + 1-acylglycerophosphoinositol (16:1) [cell envelope]. PI phospholipase B (1-16:1, 2-18:1), cell envelope, encoded by PLB3 [YOL011W].
- H2O [cell envelope] + 1-acylglycerophosphoinositol (16:1) [cell envelope] + 0.00020684 YOL011W [cytoplasm] → 2 H+ [cell envelope] + palmitoleate [cell envelope] + 1-(sn-glycero-3-phospho)-1D-myo-inositol [cell envelope]. LPI phospholipase B (16:1), cell envelope, encoded by PLB3 [YOL011W].

Subsystem: Transport